BiGGr 562_50519: Methylglyoxal Metabolism
Organism: Escherichia coli (genome 562.50519)
9 reactions and 14 genes.
The model file names no subsystems; reactions are grouped by the subsystem or pathway that their identifiers have in BiGG, VMH, KEGG or MetaCyc, so a group may be only a fragment of its pathway.

1. methylglyoxal synthase (MGSA), EC 4.2.3.3
   glycerone phosphate(2-) → methylglyoxal + phosphate  (cytosol)
   Genes: KHEOGINC_04396

2. lactoylglutathione lyase (LGTHL), EC 4.4.1.5
   glutathionate(1-) + methylglyoxal → (R)-S-lactoylglutathionate(1-)  (cytosol)
   Genes: KHEOGINC_03651

3. hydroxyacylglutathione hydrolase (GLYOX), EC 3.1.2.6
   H2O + (R)-S-lactoylglutathionate(1-) → glutathionate(1-) + hydron + (R)-lactate  (cytosol)
   Genes: KHEOGINC_00157

4. aldose reductase (methylglyoxal) (ALR2), EC 1.1.1, 1.1.1.-
   hydron + methylglyoxal + NADPH(4-) → hydroxyacetone + NADP(3-)  (cytosol)
   Genes: KHEOGINC_01984 or KHEOGINC_00162 or KHEOGINC_03523 or KHEOGINC_01993 or (EOBHILMK_00269 and EOBHILMK_00273 and EOBHILMK_02140 and EOBHILMK_00372)

5. L-Lactaldehyde:NADP+ 1-oxidoreductase (LALDO3), EC 1.1.1.283, 1.2.1.49
   hydron + methylglyoxal + NADPH(4-) → (S)-lactaldehyde + NADP(3-)  (cytosol)

6. D-Lactaldehyde:NAD+ 1-oxidoreductase (LALDO2x), EC 1.1.1.78, 1.1.1.79
   hydron + methylglyoxal + NADH(2-) → (R)-lactaldehyde + NAD(1-)  (cytosol)
   Genes: KHEOGINC_00879

7. aldose reductase (methylglyoxal) (nadh) (ALR2x)
   hydron + methylglyoxal + NADH(2-) → hydroxyacetone + NAD(1-)  (cytosol)
   Genes: KHEOGINC_03533

8. glyoxalase III (GLYOX3), EC 4.2.1.130
   H2O + methylglyoxal → hydron + (R)-lactate  (cytosol)
   Genes: KHEOGINC_03289

9. Aminoacetone:oxygen oxidoreductase(deaminating)(flavin-containing) (AACTOOR), EC 1.4.3.21, 1.4.3.4, 1.4.3.6
   ammonioacetone + H2O + dioxygen → hydrogen peroxide + methylglyoxal + ammonium  (cytosol)